Pentose and glucuronate interconversions in Campylobacter jejuni subsp jejuni 1997 1
Subsystem of AGORA2 Campylobacter jejuni subsp jejuni 1997 1, a genome-scale metabolic model of Campylobacter jejuni subsp jejuni 1997 1, version 2.01. It holds 7 reactions and 8 genes.

- D-ribulose 5-phosphate(2-) <=> D-Arabinose 5-phosphate in the cytosol. arabinose-5-phosphate isomerase (EC 5.3.1.13), encoded by CJE16_RS05505. MetaNetX MNXR300.
- 2-Dehydro-3-deoxy-D-gluconate + ATP => 2-Dehydro-3-deoxy-D-gluconate 6-phosphate + ADP + proton in the cytosol. 2-dehydro-3-deoxygluconokinase (EC 2.7.1.178, 2.7.1.45), encoded by CJE16_RS02915.
- D-ribose <=> D-ribulose in the cytosol. D ribose aldose ketose isomerase, encoded by CJE16_RS05590. MetaNetX MNXR71594.
- gamma-D-Galactonolactone + Water <=> D-Galactonate + proton in the cytosol. D-Galactono-1,4-lactone hydroxyacylhydrolase, encoded by WP_002899002.1.
- ATP + D-Galacturonate <=> ADP + D-Galacturonate 1-phosphate in the cytosol. ATP:D-galacturonate 1-phosphotransferase, encoded by WP_002898749.1.
- L-Ribulose 5-phosphate <=> L-Xylulose 5-phosphate in the cytosol. L-ribulose-5-phosphate 3-epimerase (EC 5.1.3.22, 5.-.-.-), encoded by 889221.3.906_38.peg. MetaNetX MNXR5347.
- aldehydo-D-xylose <=> D-xylulose in the cytosol. xylose isomerase (EC 5.3.1.5), encoded by CJE16_RS07345 or WP_002898617.1. MetaNetX MNXR93714.

Genes: CJE16_RS05505, CJE16_RS02915, CJE16_RS05590, WP_002899002.1, WP_002898749.1, 889221.3.906_38.peg, CJE16_RS07345, WP_002898617.1